Thiamine metabolism in Parabacteroides sp. CAG:409 (metagenomic species pangenome msp_0143)
Subsystem of Gut microbiome atlas model msp_0143, a genome-scale metabolic model of Parabacteroides sp. CAG:409 (metagenomic species pangenome msp_0143). It holds 10 reactions.
The model file names no subsystems; reactions are grouped by the subsystem or pathway that their identifiers have in BiGG, VMH, KEGG or MetaCyc, so a group may be only a fragment of its pathway.

reaction | equation | compartment | EC | gene rule | PMID
ATP:4-amino-5-hydroxymethyl-2-methylpyrimidine 5-phosphotransferase | ATP + Toxopyrimidine => ADP + 4-Amino-5-phosphomethyl-2-methylpyrimidine | cytosol | 2.7.1.49 | - | -
ATP:4-amino-2-methyl-5-phosphomethylpyrimidine phosphotransferase | ATP + 4-Amino-5-phosphomethyl-2-methylpyrimidine <=> ADP + 4-Amino-2-methyl-5-diphosphomethylpyrimidine | cytosol | 2.7.4.7 | - | -
2-Methyl-4-amino-5-hydroxymethylpyrimidine-diphosphate:4-methyl-5- | H+ + 4-Methyl-5--2-phosphoethyl-thiazole + 4-Amino-2-methyl-5-diphosphomethylpyrimidine <=> PPi + Thiamine phosphate | cytosol | 2.5.1.3 | - | -
ATP:thiamin-phosphate phosphotransferase | ATP + Thiamine phosphate <=> ADP + TPP | cytosol | 2.7.4.16 | - | -
Thiamin diphosphate phosphohydrolase | H2O + TPP => Phosphate + H+ + Thiamine phosphate | cytosol | 3.6.1.15 | - | -
thiamin phosphatase, extracellular | H2O + Thiamine phosphate => Phosphate + H+ + Thiamin | cytosol | 3.1.3.-, 3.1.3.2 | - | -
ATP:thiamin pyrophosphotransferase | ATP + Thiamin => AMP + TPP | cytosol | 2.7.6.2 | - | -
ATP:thiamin pyrophosphotransferase | ATP + TPP <=> ADP + Thiamin triphosphate | cytosol | 2.7.4.15, 2.7.6.2 | - | -
ATP:4-methyl-5-(2-hydroxyethyl)-thiazole 2-phosphotransferase | ATP + 4-Methyl-5--2-hydroxyethyl-thiazole => ADP + 4-Methyl-5--2-phosphoethyl-thiazole | cytosol | 2.7.1.50 | - | -
1-Deoxy-D-xylulose-5-phosphate pyruvate-lyase (carboxylating) | Pyruvate + H+ + Glyceraldehyde3-phosphate => CO2 + 1-deoxy-D-xylulose5-phosphate | cytosol | 2.2.1.7 | - | -